AGORA2 Enterococcus faecalis ERV25: Biotin metabolism
Organism: Enterococcus faecalis ERV25
3 reactions and 7 genes.

1. Biotin-amide amidohydrolase (BAAH)
   Biotin amide + H2O ⇌ Biotin + Ammonium  (cytosol)
   Genes: HMPREF1331_RS12805 or HMPREF1331_RS17810

2. biotin-carboxyl-carrier-protein:carbon-dioxide ligase (ADP-forming) (BTNCLi)
   Holocarboxylase (biotin covalent bound to Lys residue of apoC) + ATP + Bicarbonate → ADP + Carboxybiotin-carboxyl-carrier protein + H+ + phosphate  (cytosol)
   Genes: (HMPREF1331_RS08965 and HMPREF1331_RS18025 and unknown gene and HMPREF1331_RS08975) or (WP_002382795.1 or WP_002379523.1)

3. Biotinidase (Biotin) (BTND1), EC 3.5.1.12
   Biocytin + H2O → Biotin + L-lysine  (cytosol)
   Genes: HMPREF1331_RS17810 or HMPREF1331_RS12805
   MetaNetX MNXR96331